Path2Models BMID000000142603: Tyrosine metabolism
Organism: Cyanobium gracile (strain ATCC 27147 / PCC 6307)
11 reactions and 5 genes.
The model assigns no subsystems; reactions are grouped by the KEGG pathway of their KEGG reaction, so a group may be only a fragment of its pathway. Arrows are two-way because the pipeline did not curate directions.

reaction | equation | compartment | EC | gene rule | PMID
MNXR55694_i: L-Normetanephrine:oxygen oxidoreductase (deaminating) (copper-containing) | H2O + dioxygen + L-Normetanephrine ⇌ NH4(+) + 3-methoxy-4-hydroxyphenylglycolaldehyde + hydrogen peroxide | intracellular | 1.4.3.4 | Cyagr_3104 | -
MNXR56292_i: L-Metanephrine:oxygen oxidoreductase (deaminating) (flavin-containing) | H(+) + H2O + dioxygen + Metanephrine ⇌ H(+) + 3-methoxy-4-hydroxyphenylglycolaldehyde + hydrogen peroxide + methylammonium | intracellular | 1.4.3.4 | Cyagr_3104 | -
MNXR54917_i: 4-[(1R)-1-Hydroxy-2-(methylamino)ethyl]-1,2-benzenediol:oxygen oxidoreductase(deaminating)(flavin-containing) | H2O + R-adrenaline + dioxygen ⇌ 3,4-dihydroxymandelaldehyde + hydrogen peroxide + methylammonium | intracellular | 1.4.3.4 | Cyagr_3104 | -
MNXR54918_i: 4-[(1R)-2-Amino-1-hydroxyethyl]-1,2-benzenediol:oxygen oxidoreductase(deaminating)(flavin-containing) | H(+) + H2O + dioxygen + noradrenaline ⇌ H(+) + NH4(+) + 3,4-dihydroxymandelaldehyde + hydrogen peroxide | intracellular | 1.4.3.4 | Cyagr_3104 | -
MNXR111_i: 3,4-dihydroxyphenylethyleneglycol:NAD+ oxidoreductase | 3,4-dihydroxyphenylethyleneglycol + NAD(+) ⇌ H(+) + NADH(2-) + 3,4-dihydroxymandelaldehyde | intracellular | 1.1.1.1 | Cyagr_0584 or Cyagr_1908 | -
MNXR222_i: 4-(2-Aminoethyl)-1,2-benzenediol:oxygen oxidoreductase(deaminating)(flavin-containing) | H2O + dopamine + dioxygen ⇌ 3,4-dihydroxyphenylacetaldehyde + NH4(+) + hydrogen peroxide | intracellular | 1.4.3.21, 1.4.3.4, 1.4.3.6, 1.4.9.2 | Cyagr_3104 | -
MNXR179_i: 3-Methoxytyramine:oxygen oxidoreductase (deaminating) (copper-containing) | H2O + 3-methoxytyramine + dioxygen ⇌ NH4(+) + hydrogen peroxide + (4-hydroxy-3-methoxyphenyl)acetaldehyde | intracellular | 1.4.3.4 | Cyagr_3104 | -
MNXR5174_i: Tyramine:oxygen oxidoreductase(deaminating)(flavin-containing) | H2O + dioxygen + tyramine ⇌ NH4(+) + hydrogen peroxide + (4-hydroxyphenyl)acetaldehyde | intracellular | 1.4.3.21, 1.4.3.22, 1.4.3.4, 1.4.3.6, 1.4.9.2 | Cyagr_3104 | -
MNXR14134_i: L-Tyrosine:oxygen oxidoreductase (deaminating) | H(+) + H2O + dioxygen + L-tyrosine zwitterion ⇌ H(+) + NH4(+) + 3-(4-hydroxyphenyl)pyruvate + hydrogen peroxide | intracellular | 1.4.3.2 | Cyagr_0685 or Cyagr_2830 | -
MNXR32524_i: L-tyrosine:2-oxoglutarate aminotransferase | 2-oxoglutarate + L-tyrosine zwitterion ⇌ 3-(4-hydroxyphenyl)pyruvate + L-glutamate | intracellular | 2.6.1.1, 2.6.1.5, 2.6.1.57, 2.6.1.9 | Cyagr_0685 or Cyagr_2830 | -
MNXR18726_i: L-tyrosine:pyruvate aminotransferase | pyruvate + L-tyrosine zwitterion ⇌ 3-(4-hydroxyphenyl)pyruvate + L-alanine zwitterion | intracellular | 2.6.1.58 | Cyagr_0685 or Cyagr_2830 | -

Genes: Cyagr_3104, Cyagr_0584, Cyagr_1908, Cyagr_0685, Cyagr_2830